Path2Models BMID000000142697: Naphthalene degradation
Organism: Xanthomonas oryzae pv. oryzicola BLS256
2 reactions and 1 gene.
The model assigns no subsystems; reactions are grouped by the KEGG pathway of their KEGG reaction, so a group may be only a fragment of its pathway. Arrows are two-way because the pipeline did not curate directions.

- H(+) + NADH(2-) + 1-naphthaldehyde <-> (1-naphthyl)methanol + NAD(+) in the intracellular. 1-hydroxymethylnaphthalene:NAD+ oxidoreductase (EC 1.1.1.1), encoded by XOC_0794. KEGG R06917.
- H(+) + NADH(2-) + 2-naphthaldehyde <-> (2-naphthyl)methanol + NAD(+) in the intracellular. (2-naphthyl)methanol:NAD+ oxidoreductase (EC 1.1.1.1, 1.1.1.90), encoded by XOC_0794. KEGG R06927.